Methane metabolism - Mannheimia varigena USDA-ARS-USMARC-1388
KEGG pathway mve00680
Organism: Mannheimia varigena USDA-ARS-USMARC-1388 (Prokaryotes > Bacteria > other Gammaproteobacteria > Mannheimia)
Derived from the reference map by orthology, which does not show that the pathway is active here.
Only part of this genome's gene assignments is listed here.
Class: Metabolism > Energy metabolism

Formaldehyde assimilation, xylulose monophosphate pathway (module M00344, partly present):
Step 1: Formaldehyde => Glycerone. Reaction R01440.
Step 2: Glycerone => Glycerone phosphate. Reaction R01011.
Step 3: Glycerone phosphate <=> D-Fructose 1,6-bisphosphate. D-Fructose 1,6-bisphosphate <=> Glycerone phosphate + D-Glyceraldehyde 3-phosphate (R01068, EC 4.1.2.13). Catalysed by fructose-bisphosphate aldolase, class II: X875_14510.
Step 4: D-Fructose 1,6-bisphosphate => D-Fructose 6-phosphate. D-Fructose 1,6-bisphosphate + H2O <=> D-Fructose 6-phosphate + Orthophosphate (R00762, EC 3.1.3.11). Catalysed by fructose-1,6-bisphosphatase II: X875_11080; fructose-1,6-bisphosphatase I: X875_18070.

Further reactions:
  Glycine => L-Serine. 5,10-Methylenetetrahydrofolate + Glycine + H2O <=> Tetrahydrofolate + L-Serine (R00945, EC 2.1.2.1). Catalysed by glycine hydroxymethyltransferase: X875_15390.
  Phosphoenolpyruvate => Oxaloacetate. Orthophosphate + Oxaloacetate <=> H2O + Phosphoenolpyruvate + CO2 (R00345, EC 4.1.1.31). Catalysed by phosphoenolpyruvate carboxylase: X875_13060.
  Oxaloacetate => (S)-Malate. (S)-Malate + NAD+ <=> Oxaloacetate + NADH + H+ (R00342, EC 1.1.1.37). Catalysed by malate dehydrogenase: X875_4510.
  Acetate <=> Acetyl phosphate. ATP + Acetate <=> ADP + Acetyl phosphate (R00315, EC 2.7.2.1). Catalysed by acetate kinase: X875_10990.
  Acetyl phosphate <=> Acetyl-CoA. Acetyl-CoA + Orthophosphate <=> CoA + Acetyl phosphate (R00230, EC 2.3.1.8). Catalysed by phosphate acetyltransferase: X875_11000.
  (2R)-3-Sulfolactate => 3-Sulfopyruvate. (2R)-3-Sulfolactate + NAD+ <=> 3-Sulfopyruvate + NADH + H+ (R07136, EC 1.1.1.37). Catalysed by malate dehydrogenase: X875_4510.
  D-Fructose 6-phosphate => D-Fructose 1,6-bisphosphate. ATP + D-Fructose 6-phosphate <=> ADP + D-Fructose 1,6-bisphosphate (R00756, EC 2.7.1.11). Catalysed by 6-phosphofructokinase 1: X875_13660.
  O-Phospho-L-serine => L-Serine. O-Phospho-L-serine + H2O <=> L-Serine + Orthophosphate (R00582, EC 3.1.3.3). Catalysed by phosphoserine phosphatase: X875_4470.
  L-Serine => 5,10-Methylenetetrahydromethanopterin. L-Serine + 5,6,7,8-Tetrahydromethanopterin <=> 5,10-Methylenetetrahydromethanopterin + Glycine + H2O (R09099, EC 2.1.2.1). Catalysed by glycine hydroxymethyltransferase: X875_15390.
  2-Phospho-D-glycerate <=> 3-Phospho-D-glycerate (R01518, EC 5.4.2.11). Catalysed by 2,3-bisphosphoglycerate-dependent phosphoglycerate mutase: X875_9160.
  Formate => CO2. Formate + NAD+ <=> H+ + CO2 + NADH (R00519, EC 1.17.1.9). Catalysed by formate dehydrogenase major subunit: X875_14410, X875_14420; formate dehydrogenase iron-sulfur subunit: X875_14430; formate dehydrogenase subunit gamma: X875_14440.
  S-Formylglutathione => Formate. S-Formylglutathione + H2O <=> Formate + Glutathione (R00527, EC 3.1.2.12). Catalysed by S-formylglutathione hydrolase: X875_2630.
